# Selenocompound metabolism - Amycolatopsis sp. FBCC-B4732
KEGG pathway aprt00450
Organism: Amycolatopsis sp. FBCC-B4732 (Prokaryotes > Bacteria > Actinomycetota > Amycolatopsis)
Genes are placed on KEGG's reference pathway by orthology. The organism may not use every step.
Only part of this genome's gene assignments is listed here.
Class: Metabolism > Metabolism of other amino acids

## Reactions
* Hydrogen selenide => Selenophosphoric acid. ATP + Hydrogen selenide + H2O <=> AMP + Selenophosphoric acid + Orthophosphate (R03595, EC 2.7.9.3). Catalysed by selenide, water dikinase: selD (MUY14_12075).
* L-Seryl-tRNA(Sec) + Selenophosphoric acid => L-Selenocysteinyl-tRNA(Sec). L-Seryl-tRNA(Sec) + Selenophosphoric acid <=> L-Selenocysteinyl-tRNA(Sec) + Orthophosphate (R08219, EC 2.9.1.1). Catalysed by L-seryl-tRNA(Ser) seleniumtransferase: selA (MUY14_12085).
* Selenate => Adenylyl selenate. ATP + Selenate <=> Diphosphate + Adenylyl selenate (R04929, EC 2.7.7.4). Catalysed by bifunctional enzyme CysN/CysC: cysC (MUY14_22030); sulfate adenylyltransferase subunit 1: MUY14_03640; sulfate adenylyltransferase subunit 2: cysD (MUY14_03645), cysD (MUY14_22025).
* L-Selenocysteine => L-Selenocystathionine. O-Phosphorylhomoserine + L-Selenocysteine <=> L-Selenocystathionine + Orthophosphate (R04944, EC 2.5.1.48). Catalysed by cystathionine gamma-synthase: MUY14_36345, MUY14_43695.
* L-Selenocystathionine => Selenohomocysteine. L-Selenocystathionine + H2O <=> Selenohomocysteine + Ammonia + Pyruvate (R04941, EC 4.4.1.13). Catalysed by cysteine-S-conjugate beta-lyase: MUY14_02440.
* Selenohomocysteine => L-Selenomethionine. Selenohomocysteine + 5-Methyltetrahydropteroyltri-L-glutamate <=> L-Selenomethionine + Tetrahydropteroyltri-L-glutamate (R09365, EC 2.1.1.13, 2.1.1.14). Catalysed by 5-methyltetrahydrofolate--homocysteine methyltransferase: metH (MUY14_11700), metH (MUY14_13030); 5-methyltetrahydropteroyltriglutamate--homocysteine methyltransferase: metE (MUY14_21860).
* L-Selenomethionine => Methaneselenol. L-Selenomethionine + H2O <=> Methaneselenol + Ammonia + 2-Oxobutanoate (R04770, EC 4.4.1.11). Catalysed by methionine-gamma-lyase: MUY14_45530.
* L-Selenomethionine => Selenomethionyl-tRNA(Met). ATP + L-Selenomethionine + tRNA(Met) <=> AMP + Diphosphate + Selenomethionyl-tRNA(Met) (R04773, EC 6.1.1.10). Catalysed by methionyl-tRNA synthetase: metG (MUY14_42505).
* L-Selenocysteine => L-Selenocystathionine. O-Succinyl-L-homoserine + L-Selenocysteine <=> L-Selenocystathionine + Succinate (R04946, EC 2.5.1.48). Catalysed by cystathionine gamma-synthase: MUY14_36345, MUY14_43695.
